One subsystem of Path2Models BMID000000142793, a genome-scale metabolic model of Propionibacterium acnes C1: 23 reactions and 22 genes.
The model assigns no subsystems; reactions are grouped by the KEGG pathway of their KEGG reaction, so a group may be only a fragment of its pathway. Arrows are two-way because the pipeline did not curate directions.

1. alpha-D-Glucose 6-phosphate ketol-isomerase, EC 5.3.1.9
   beta-D-fructofuranose 6-phosphate(2-) <=> alpha-D-glucose 6-phosphate(2-)  (intracellular)
   Genes: PAC1_10845

2. alpha-D-Glucose 1-phosphate 1,6-phosphomutase, EC 5.4.2.10, 5.4.2.2, 5.4.2.5, 5.4.2.6, 5.4.2.8
   alpha-D-glucose 6-phosphate(2-) <=> alpha-D-glucose 1-phosphate(2-)  (intracellular)
   Genes: PAC1_05790

3. UTP:alpha-D-glucose-1-phosphate uridylyltransferase, EC 2.7.7.9
   H(+) + diphosphate(3-) + UDP-D-glucose(2-) <=> H(+) + UTP (3-) + alpha-D-glucose 1-phosphate(2-)  (intracellular)
   Genes: PAC1_02510

4. ATP:alpha-D-glucose-1-phosphate adenylyltransferase, EC 2.7.7.27
   H(+) + ATP + alpha-D-glucose 1-phosphate(2-) <=> diphosphate(3-) + ADP-D-glucose  (intracellular)
   Genes: PAC1_03330

5. ADP-glucose:1,4-alpha-D-glucan 4-alpha-D-glucosyltransferase, EC 2.4.1.21
   linear maltodextrin + ADP <=> ADP-D-glucose + linear maltodextrin  (intracellular)
   Genes: PAC1_03325

6. 1,4-alpha-D-Glucan:1,4-alpha-D-glucan 6-alpha-D-(1,4-alpha-D-glucano)-transferase, EC 2.4.1.18
   linear maltodextrin <=> starch  (intracellular)
   Genes: PAC1_05820

7. 1,4-alpha-D-Glucan glucanohydrolase, EC 3.2.1.1
   starch <=> starch + H2O  (intracellular)
   Genes: PAC1_05830

8. 1,4-alpha-D-Glucan:orthophosphate alpha-D-glucosyltransferase, EC 2.4.1.1
   linear maltodextrin + alpha-D-glucose 1-phosphate(2-) <=> starch + phosphate  (intracellular)
   Genes: PAC1_00400

9. R09995
   alpha,alpha-trehalose <=> starch  (intracellular)
   Genes: PAC1_05840

10. 1,4-alpha-D-Glucan:1,4-alpha-D-glucan 4-alpha-D-glycosyltransferase, EC 2.4.1.25
   maltose <=> D-glucopyranose + linear maltodextrin  (intracellular)
   Genes: PAC1_08660 or PAC1_08390 or PAC1_11915

11. Sucrose:1,4-alpha-D-glucan 4-alpha-D-glucosyltransferase, EC 2.4.1.4
   sucrose + linear maltodextrin <=> beta-D-fructofuranose + linear maltodextrin  (intracellular)
   Genes: PAC1_04750

12. alpha-maltose 1-phosphate:(1->4)-alpha-D-glucan 4-alpha-D-maltosyltransferase, EC 2.4.99.16
   linear maltodextrin + phosphate <=> alpha-maltose 1-phosphate + linear maltodextrin  (intracellular)
   Genes: PAC1_05835

13. sucrose alpha-glucohydrolase, EC 3.2.1.20, 3.2.1.21, 3.2.1.22, 3.2.1.26, 3.2.1.48
   sucrose + H2O <=> beta-D-fructofuranose + alpha-D-glucose  (intracellular)
   Genes: PAC1_08390 or PAC1_11915

14. ATP:alpha-D-glucose 6-phosphotransferase, EC 2.7.1.1, 2.7.1.2
   H(+) + alpha-D-glucose 6-phosphate(2-) + ADP <=> ATP + alpha-D-glucose  (intracellular)
   Genes: PAC1_03755 or PAC1_10795

15. maltose glucohydrolase, EC 3.2.1.20
   maltose + H2O <=> 2 alpha-D-glucose  (intracellular)
   Genes: PAC1_08390 or PAC1_11915 or PAC1_08660

16. alpha-D-Glucose 6-phosphate phosphohydrolase, EC 3.1.3.9
   H2O + alpha-D-glucose 6-phosphate(2-) <=> phosphate + alpha-D-glucose  (intracellular)
   Genes: PAC1_03755 or PAC1_10795

17. UDPglucose:D-glucose-6-phosphate 1-alpha-D-glucosyltransferase, EC 2.4.1.15
   H(+) + UDP + alpha,alpha-trehalose 6-phosphate(2-) <=> alpha-D-glucose 6-phosphate(2-) + UDP-D-glucose(2-)  (intracellular)
   Genes: PAC1_05065

18. UDP-glucose:NAD+ 6-oxidoreductase, EC 1.1.1.22
   H2O + UDP-D-glucose(2-) + 2 NAD(+) <=> 3 H(+) + 2 NADH(2-) + UDP-alpha-D-glucuronate(3-)  (intracellular)
   Genes: PAC1_03075

19. beta-D-glucuronoside glucuronosohydrolase, EC 3.2.1.31
   acceptor beta-D-glucuronoside + H2O <=> D-glucopyranuronate + a primary alcohol  (intracellular)
   Genes: PAC1_11920

20. Trehalose-6-phosphate phosphohydrolase, EC 3.1.3.12
   H2O + alpha,alpha-trehalose 6-phosphate(2-) <=> alpha,alpha-trehalose + phosphate  (intracellular)
   Genes: PAC1_05070

21. R02780, EC 2.7.1.69
   2 H(+) + alpha,alpha-trehalose 6-phosphate(2-) + Protein histidine <=> alpha,alpha-trehalose + Protein N(pi)-phospho-L-histidine  (intracellular)
   Genes: PAC1_01535 or PAC1_03525

22. Protein-N(pai)-phosphohistidine:sugar N(pai)-phosphotransferase, EC 2.7.1.69
   2 H(+) + maltose 6'-phosphate(2-) + Protein histidine <=> maltose + Protein N(pi)-phospho-L-histidine  (intracellular)
   Genes: PAC1_01535 or PAC1_03525

23. Maltose alpha-D-glucosylmutase, EC 5.4.99.16, 5.4.99.6
   alpha,alpha-trehalose <=> maltose  (intracellular)
   Genes: PAC1_05830

Subsystem: Starch and sucrose metabolism